Metabolic pathways - Xanthomonas citri subsp. citri Aw12879 (part 4 of 8)
KEGG pathway xci01100
Organism: Xanthomonas citri subsp. citri Aw12879 (Prokaryotes > Bacteria > other Gammaproteobacteria > Xanthomonas)
Projected from a reference pathway through KEGG orthologs, so not all of it need apply to this organism.

[Hydroxyproline degradation, trans-4-hydroxy-L-proline => 2-oxoglutarate (module M00948, complete in this genome)]
3. 1-Pyrroline-4-hydroxy-2-carboxylate <=> 2,5-Dioxopentanoate. 1-Pyrroline-4-hydroxy-2-carboxylate + H2O <=> 2,5-Dioxopentanoate + Ammonia (R02280, EC 3.5.4.22). Catalysed by 1-pyrroline-4-hydroxy-2-carboxylate deaminase: dapA (XCAW_02226).
4. 2,5-Dioxopentanoate <=> 2-Oxoglutarate. 2,5-Dioxopentanoate + NADP+ + H2O <=> 2-Oxoglutarate + NADPH + H+ (R00264, EC 1.2.1.26, 1.2.1.3). Catalysed by aldehyde dehydrogenase (NAD+): alkH (XCAW_00057), putA (XCAW_03698); 2,5-dioxopentanoate dehydrogenase: putA (XCAW_02225).

[UDP-MurNAc biosynthesis, anhMurNAc => UDP-MurNAc (module M00996, complete in this genome)]
1. 1,6-Anhydro-N-acetyl-beta-muramate <=> N-Acetylmuramic acid 6-phosphate. ATP + 1,6-Anhydro-N-acetyl-beta-muramate + H2O <=> ADP + N-Acetylmuramic acid 6-phosphate (R12755, EC 2.7.1.170). Catalysed by anhydro-N-acetylmuramic acid kinase: anmK (XCAW_00380).
2. N-Acetylmuramic acid 6-phosphate <=> N-Acetylmuramate. N-Acetylmuramic acid 6-phosphate + H2O <=> N-Acetylmuramate + Orthophosphate (R11785, EC 3.1.3.105). Catalysed by N-acetyl-D-muramate 6-phosphate phosphatase: gph (XCAW_02041).
3. N-Acetylmuramate <=> N-Acetylmuramic acid alpha-1-phosphate. N-Acetylmuramate + ATP <=> N-Acetylmuramic acid alpha-1-phosphate + ADP (R11024, EC 2.7.1.221). Catalysed by N-acetylmuramate 1-kinase: XCAW_03232.
4. N-Acetylmuramic acid alpha-1-phosphate <=> UDP-N-acetylmuramate. N-Acetylmuramic acid alpha-1-phosphate + UTP <=> UDP-N-acetylmuramate + Diphosphate (R11025, EC 2.7.7.99). Catalysed by N-acetyl-alpha-D-muramate 1-phosphate uridylyltransferase: gCD1 (XCAW_03233).

[Phenylalanine biosynthesis, chorismate => phenylpyruvate => phenylalanine (module M00024, complete in this genome)]
1. Chorismate <=> Prephenate (R01715, EC 5.4.99.5). Catalysed by chorismate mutase: pheA (XCAW_04348); chorismate mutase / prephenate dehydratase: pheA (XCAW_02674).
2. Prephenate <=> Phenylpyruvate. Prephenate <=> Phenylpyruvate + H2O + CO2 (R01373, EC 4.2.1.51, 4.2.1.91). Catalysed by cyclohexadienyl dehydratase: artI (XCAW_03985); chorismate mutase / prephenate dehydratase: pheA.
3. Phenylpyruvate <=> L-Phenylalanine. L-Phenylalanine + 2-Oxoglutarate <=> Phenylpyruvate + L-Glutamate (R00694, EC 2.6.1.57, 2.6.1.9). Catalysed by histidinol-phosphate aminotransferase: hisC; aromatic-amino-acid transaminase: tyrB.

[Proline biosynthesis, glutamate => proline (module M00015, complete in this genome)]
1. L-Glutamate <=> L-Glutamyl 5-phosphate. ATP + L-Glutamate <=> ADP + L-Glutamyl 5-phosphate (R00239, EC 2.7.2.11). Catalysed by glutamate 5-kinase: proB (XCAW_02008).
2. L-Glutamyl 5-phosphate <=> L-Glutamate 5-semialdehyde. L-Glutamate 5-semialdehyde + Orthophosphate + NADP+ <=> L-Glutamyl 5-phosphate + NADPH + H+ (R03313, EC 1.2.1.41). Catalysed by glutamate-5-semialdehyde dehydrogenase: proA (XCAW_02007).
3. L-Glutamate 5-semialdehyde <=> (S)-1-Pyrroline-5-carboxylate. L-Glutamate 5-semialdehyde <=> (S)-1-Pyrroline-5-carboxylate + H2O (R03314). Non-enzymatic.
4. (S)-1-Pyrroline-5-carboxylate <=> L-Proline. L-Proline + NADP+ <=> (S)-1-Pyrroline-5-carboxylate + NADPH + H+ (R01251, EC 1.5.1.2). Catalysed by pyrroline-5-carboxylate reductase: proC (XCAW_03204).

[UDP-Glc biosynthesis, Glc => UDP-Glc (module M00549, complete in this genome)]
1. alpha-D-Glucose <=> alpha-D-Glucose 6-phosphate. Reaction R01786 (glk), as in step 1 of module M00001.
2. alpha-D-Glucose 6-phosphate <=> D-Glucose 1-phosphate. D-Glucose 1-phosphate <=> alpha-D-Glucose 6-phosphate (R00959, EC 5.4.2.2). Catalysed by phosphomannomutase / phosphoglucomutase: cpsG (XCAW_00367), xanA (XCAW_04279).
3. D-Glucose 1-phosphate <=> UDP-glucose. UTP + D-Glucose 1-phosphate <=> Diphosphate + UDP-glucose (R00289, EC 2.7.7.9). Catalysed by UTP--glucose-1-phosphate uridylyltransferase: galU (XCAW_01957).

[Betaine biosynthesis, choline => betaine (module M00555, complete in this genome)]
1. Choline <=> Betaine aldehyde. Choline + Acceptor <=> Betaine aldehyde + Reduced acceptor (R01025, EC 1.1.99.1). Catalysed by choline dehydrogenase: betA (XCAW_03864).
2. Betaine aldehyde <=> Betaine. Betaine aldehyde + NAD+ + H2O <=> Betaine + NADH + 2 H+ (R02565, EC 1.2.1.8). Catalysed by betaine-aldehyde dehydrogenase: putA (XCAW_03863). Alternatively: Betaine aldehyde + NADP+ + H2O <=> Betaine + NADPH + 2 H+ (R02566, EC 1.2.1.8). Catalysed by betaine-aldehyde dehydrogenase: putA.

[Phosphatidylethanolamine (PE) biosynthesis, PA => PS => PE (module M00093, complete in this genome)]
1. Phosphatidate <=> CDP-diacylglycerol. CTP + Phosphatidate <=> Diphosphate + CDP-diacylglycerol (R01799, EC 2.7.7.41). Catalysed by phosphatidate cytidylyltransferase: XCAW_00933, cdsA (XCAW_02928).
2. CDP-diacylglycerol <=> Phosphatidylserine. CDP-diacylglycerol + L-Serine <=> CMP + Phosphatidylserine (R01800, EC 2.7.8.8). Catalysed by CDP-diacylglycerol---serine O-phosphatidyltransferase: pssA (XCAW_01777), pssA (XCAW_04265).
3. Phosphatidylserine <=> Phosphatidylethanolamine. Phosphatidylserine <=> Phosphatidylethanolamine + CO2 (R02055, EC 4.1.1.65). Catalysed by phosphatidylserine decarboxylase: psd (XCAW_01445).

[GDP-Man biosynthesis, Fru-6P => GDP-Man (module M01000, complete in this genome)]
1. D-Fructose 6-phosphate <=> D-Mannose 6-phosphate. D-Mannose 6-phosphate <=> D-Fructose 6-phosphate (R00772, EC 5.3.1.8). Catalysed by mannose-1-phosphate guanylyltransferase / mannose-6-phosphate isomerase: xanB (XCAW_04280).
2. D-Mannose 6-phosphate <=> D-Mannose 1-phosphate (R01818, EC 5.4.2.8). Catalysed by phosphomannomutase / phosphoglucomutase: cpsG, xanA.
3. D-Mannose 1-phosphate <=> GDP-mannose. GTP + D-Mannose 1-phosphate <=> Diphosphate + GDP-mannose (R00885, EC 2.7.7.13). Catalysed by mannose-1-phosphate guanylyltransferase / mannose-6-phosphate isomerase: xanB.

[Glutathione biosynthesis, glutamate => glutathione (module M00118, complete in this genome)]
1. L-Glutamate <=> gamma-L-Glutamyl-L-cysteine. ATP + L-Glutamate + L-Cysteine <=> ADP + Orthophosphate + gamma-L-Glutamyl-L-cysteine (R00894, EC 6.3.2.2). Catalysed by glutamate---cysteine ligase: gshA (XCAW_03854).
2. gamma-L-Glutamyl-L-cysteine <=> Glutathione. ATP + gamma-L-Glutamyl-L-cysteine + Glycine <=> ADP + Orthophosphate + Glutathione (R00497, EC 6.3.2.3). Catalysed by glutathione synthase: gshB (XCAW_03390).

[Proline degradation, proline => glutamate (module M00970, complete in this genome)]
1. L-Proline <=> (S)-1-Pyrroline-5-carboxylate. L-Proline + Quinone <=> (S)-1-Pyrroline-5-carboxylate + Hydroquinone (R01253, EC 1.5.5.2). Catalysed by RHH-type transcriptional regulator, proline utilization regulon repressor / proline dehydrogenase / delta 1-pyrroline-5-carboxylate dehydrogenase: putA (XCAW_04651).
2. (S)-1-Pyrroline-5-carboxylate <=> L-Glutamate 5-semialdehyde. L-Glutamate 5-semialdehyde <=> (S)-1-Pyrroline-5-carboxylate + H2O (R03314). Non-enzymatic.
3. L-Glutamate 5-semialdehyde <=> L-Glutamate. L-Glutamate 5-semialdehyde + NADP+ + H2O <=> L-Glutamate + NADPH + H+ (R13148, EC 1.2.1.88). Catalysed by RHH-type transcriptional regulator, proline utilization regulon repressor / proline dehydrogenase / delta 1-pyrroline-5-carboxylate dehydrogenase: putA.

[UDP-GlcA/GalA biosynthesis, UDP-Glc => UDP-GlcA => UDP-GalA (module M00999, complete in this genome)]
1. UDP-glucose <=> UDP-glucuronate. UDP-glucose + H2O + 2 NAD+ <=> UDP-glucuronate + 2 NADH + 2 H+ (R00286, EC 1.1.1.22). Catalysed by UDPglucose 6-dehydrogenase: ugd (XCAW_02774), ugd (XCAW_04281).
2. UDP-glucuronate <=> UDP-D-galacturonate (R01385, EC 5.1.3.6). Catalysed by UDP-glucuronate 4-epimerase: wcaG (XCAW_00371).

[Reductive pentose phosphate cycle (Calvin cycle) (module M00165, partly present)]
1. CO2 + D-Ribulose 1,5-bisphosphate <=> 3-Phospho-D-glycerate. Reaction R00024. No gene is listed for this step.
2. 3-Phospho-D-glycerate <=> 3-Phospho-D-glyceroyl phosphate. Reaction R01512 (pgk), as in step 7 of module M00001.
3. 3-Phospho-D-glyceroyl phosphate <=> D-Glyceraldehyde 3-phosphate. Reaction R01061 (gapA), as in step 6 of module M00001.
4. D-Glyceraldehyde 3-phosphate <=> Glycerone phosphate. Reaction R01015 (tpiA), as in step 5 of module M00001.
5. D-Glyceraldehyde 3-phosphate + Glycerone phosphate <=> D-Fructose 1,6-bisphosphate. Reaction R01068 (XCAW_04037), as in step 4 of module M00001.
6. D-Fructose 1,6-bisphosphate <=> D-Fructose 6-phosphate. D-Fructose 1,6-bisphosphate + H2O <=> D-Fructose 6-phosphate + Orthophosphate (R00762, EC 3.1.3.11). Catalysed by fructose-1,6-bisphosphatase I: fbp (XCAW_00513).
7. D-Fructose 6-phosphate + D-Glyceraldehyde 3-phosphate <=> D-Erythrose 4-phosphate + D-Xylulose 5-phosphate. Reaction R01067 (tktA), as in step 8 of module M00004.
8. D-Erythrose 4-phosphate + Glycerone phosphate <=> Sedoheptulose 1,7-bisphosphate. Sedoheptulose 1,7-bisphosphate <=> Glycerone phosphate + D-Erythrose 4-phosphate (R01829, EC 4.1.2.13). Catalysed by fructose-bisphosphate aldolase, class I: XCAW_04037.
9. From the product of step 7: D-Erythrose 4-phosphate + D-Fructose 6-phosphate <=> Sedoheptulose 7-phosphate + D-Glyceraldehyde 3-phosphate. Reaction R08575 (mipB), as in step 7 of module M00004.
10. From the product of step 8: Sedoheptulose 1,7-bisphosphate <=> Sedoheptulose 7-phosphate. Reaction R01845. No gene is listed for this step.
11. Sedoheptulose 7-phosphate + D-Glyceraldehyde 3-phosphate <=> D-Ribose 5-phosphate + D-Xylulose 5-phosphate. Reaction R01641 (tktA), as in step 6 of module M00004.
12. D-Ribose 5-phosphate <=> D-Ribulose 5-phosphate. Reaction R01056 (rpiA, rpiB), as in step 5 of module M00004.
13. From the product of step 11: D-Xylulose 5-phosphate <=> D-Ribulose 5-phosphate. Reaction R01529 (rpe), as in step 4 of module M00004.
14. D-Ribulose 5-phosphate <=> D-Ribulose 1,5-bisphosphate. Reaction R01523. No gene is listed for this step.

[KDO2-lipid A biosynthesis, Raetz pathway, LpxL-LpxM type (module M00060, partly present)]
1. UDP-N-acetyl-alpha-D-glucosamine <=> UDP-3-O-(3-hydroxytetradecanoyl)-N-acetylglucosamine. (3R)-3-Hydroxytetradecanoyl-[acyl-carrier protein] + UDP-N-acetyl-alpha-D-glucosamine <=> Acyl-carrier protein + UDP-3-O-(3-hydroxytetradecanoyl)-N-acetylglucosamine (R04567, EC 2.3.1.129). Catalysed by UDP-N-acetylglucosamine acyltransferase: lpxA (XCAW_02935).
2. UDP-3-O-(3-hydroxytetradecanoyl)-N-acetylglucosamine <=> UDP-3-O-(3-hydroxytetradecanoyl)-D-glucosamine. UDP-3-O-(3-hydroxytetradecanoyl)-N-acetylglucosamine + H2O <=> UDP-3-O-(3-hydroxytetradecanoyl)-D-glucosamine + Acetate (R04587, EC 3.5.1.108). Catalysed by UDP-3-O-[3-hydroxymyristoyl] N-acetylglucosamine deacetylase: lpxC (XCAW_03796).
3. UDP-3-O-(3-hydroxytetradecanoyl)-D-glucosamine <=> UDP-2,3-bis(3-hydroxytetradecanoyl)glucosamine. UDP-3-O-(3-hydroxytetradecanoyl)-D-glucosamine + (3R)-3-Hydroxytetradecanoyl-[acyl-carrier protein] <=> UDP-2,3-bis(3-hydroxytetradecanoyl)glucosamine + Acyl-carrier protein (R04550, EC 2.3.1.191). Catalysed by UDP-3-O-[3-hydroxymyristoyl] glucosamine N-acyltransferase: lpxD (XCAW_02933).
4. UDP-2,3-bis(3-hydroxytetradecanoyl)glucosamine <=> Lipid X. UDP-2,3-bis(3-hydroxytetradecanoyl)glucosamine + H2O <=> UMP + Lipid X (R04549, EC 3.6.1.54). Catalysed by UDP-2,3-diacylglucosamine hydrolase: XCAW_03546.
5. UDP-2,3-bis(3-hydroxytetradecanoyl)glucosamine + Lipid X <=> Lipid A disaccharide. UDP-2,3-bis(3-hydroxytetradecanoyl)glucosamine + Lipid X <=> UDP + Lipid A disaccharide (R04606, EC 2.4.1.182). Catalysed by lipid-A-disaccharide synthase: lpxB (XCAW_02936).
6. Lipid A disaccharide <=> 2,3,2'3'-Tetrakis(3-hydroxytetradecanoyl)-D-glucosaminyl-1,6-beta-D-glucosamine 1,4'-bisphosphate. ATP + Lipid A disaccharide <=> ADP + 2,3,2'3'-Tetrakis(3-hydroxytetradecanoyl)-D-glucosaminyl-1,6-beta-D-glucosamine 1,4'-bisphosphate (R04657, EC 2.7.1.130). Catalysed by tetraacyldisaccharide 4'-kinase: lpxK (XCAW_01733).
7. 2,3,2'3'-Tetrakis(3-hydroxytetradecanoyl)-D-glucosaminyl-1,6-beta-D-glucosamine 1,4'-bisphosphate <=> 3-Deoxy-D-manno-octulosonyl-lipid IV(A). 2,3,2'3'-Tetrakis(3-hydroxytetradecanoyl)-D-glucosaminyl-1,6-beta-D-glucosamine 1,4'-bisphosphate + CMP-3-deoxy-D-manno-octulosonate <=> 3-Deoxy-D-manno-octulosonyl-lipid IV(A) + CMP (R04658, EC 2.4.99.12). Catalysed by 3-deoxy-D-manno-octulosonic-acid transferase: kdtA (XCAW_04158).
8. 3-Deoxy-D-manno-octulosonyl-lipid IV(A) <=> KDO2-lipid IVA. 3-Deoxy-D-manno-octulosonyl-lipid IV(A) + CMP-3-deoxy-D-manno-octulosonate <=> KDO2-lipid IVA + CMP (R05074, EC 2.4.99.13). Catalysed by 3-deoxy-D-manno-octulosonic-acid transferase: kdtA.
9. KDO2-lipid IVA <=> Lauroyl-KDO2-lipid IV(A). Dodecanoyl-[acyl-carrier protein] + KDO2-lipid IVA <=> Lauroyl-KDO2-lipid IV(A) + Acyl-carrier protein (R05146, EC 2.3.1.241). Catalysed by Kdo2-lipid IVA lauroyltransferase/acyltransferase: htrB (XCAW_04159), htrB (XCAW_04550).
10. Lauroyl-KDO2-lipid IV(A) <=> KDO2-lipid A. Reaction R05075. No gene is listed for this step.

[Methionine biosynthesis, aspartate => homoserine => methionine (module M00017, partly present)]
1. L-Aspartate <=> 4-Phospho-L-aspartate. Reaction R00480 (lysC), as in step 1 of module M00016.
2. 4-Phospho-L-aspartate <=> L-Aspartate 4-semialdehyde. Reaction R02291 (asd), as in step 2 of module M00016.
3. L-Aspartate 4-semialdehyde <=> L-Homoserine. Reaction R01773 (thrA, lysC), as in step 3 of module M00018. Alternatively: Reaction R01775 (thrA, lysC), as in step 3 of module M00018.
4. L-Homoserine <=> O-Succinyl-L-homoserine. Succinyl-CoA + L-Homoserine <=> CoA + O-Succinyl-L-homoserine (R01777, EC 2.3.1.46). Catalysed by homoserine O-acetyltransferase/O-succinyltransferase: mET2 (XCAW_01997), mET2 (XCAW_03324).
5. O-Succinyl-L-homoserine <=> L-Cystathionine. O-Succinyl-L-homoserine + L-Cysteine <=> L-Cystathionine + Succinate (R03260, EC 2.5.1.48). Catalysed by cystathionine gamma-synthase: metC (XCAW_03323).
6. From the product of step 3: L-Homoserine <=> O-Phospho-L-homoserine. Reaction R01771 (thrB), as in step 4 of module M00018.
7. O-Phospho-L-homoserine <=> L-Cystathionine. Reaction R13363. No gene is listed for this step.
8. L-Cystathionine <=> L-Homocysteine. Reaction R01286. No gene is listed for this step.
9. L-Homocysteine <=> L-Methionine. 5-Methyltetrahydrofolate + L-Homocysteine <=> Tetrahydrofolate + L-Methionine (R00946, EC 2.1.1.13). Catalysed by 5-methyltetrahydrofolate--homocysteine methyltransferase: metH (XCAW_02765), metH (XCAW_02766). Alternatively: 5-Methyltetrahydropteroyltri-L-glutamate + L-Homocysteine <=> Tetrahydropteroyltri-L-glutamate + L-Methionine (R04405, EC 2.1.1.14). Catalysed by 5-methyltetrahydropteroyltriglutamate--homocysteine methyltransferase: metE (XCAW_00740).

[Reductive citrate cycle (Arnon-Buchanan cycle) (module M00173, partly present)]
1. Acetyl-CoA <=> Pyruvate. Reaction R01196 or R10866. No gene is listed for this step.
2. Pyruvate <=> Phosphoenolpyruvate. ATP + Pyruvate + H2O <=> AMP + Phosphoenolpyruvate + Orthophosphate (R00199, EC 2.7.9.2). Catalysed by pyruvate, water dikinase: ppsA (XCAW_01783).
3. Phosphoenolpyruvate <=> Oxaloacetate. Orthophosphate + Oxaloacetate <=> H2O + Phosphoenolpyruvate + CO2 (R00345, EC 4.1.1.31). Catalysed by phosphoenolpyruvate carboxylase: ppc (XCAW_03774).
4. Oxaloacetate <=> (S)-Malate. Reaction R00342 (mdh), as in step 10 of module M00009.
5. (S)-Malate <=> Fumarate. Reaction R01082 (ttdA, fumC), as in step 9 of module M00009.
6. Fumarate <=> Succinate. Reaction R02164 (sdhA, frdB, sdhC, sdhD), as in step 8 of module M00009.
7. Succinate <=> Succinyl-CoA. Reaction R00405 (sucD, sucC), as in step 7 of module M00009.
8. Succinyl-CoA <=> 2-Oxoglutarate. Reaction R01197. No gene is listed for this step.
9. 2-Oxoglutarate <=> Isocitrate. Reaction R00267 (icd), as in step 3 of module M00009.
10. Isocitrate <=> cis-Aconitate. Reaction R01900 (acnB, acnA), as in step 2 of module M00009.
11. cis-Aconitate <=> Citrate. Reaction R01325 (acnB, acnA), as in step 2 of module M00009.
12. Citrate <=> (3S)-Citryl-CoA. Reaction R01322. No gene is listed for this step.
13. (3S)-Citryl-CoA <=> Oxaloacetate + Acetyl-CoA. Reaction R00354. No gene is listed for this step.

[C5 isoprenoid biosynthesis, non-mevalonate pathway (module M00096, partly present)]
1. D-Glyceraldehyde 3-phosphate + Pyruvate <=> 1-Deoxy-D-xylulose 5-phosphate. Pyruvate + D-Glyceraldehyde 3-phosphate <=> 1-Deoxy-D-xylulose 5-phosphate + CO2 (R05636, EC 2.2.1.7). Catalysed by 1-deoxy-D-xylulose-5-phosphate synthase: dxs (XCAW_02246).
2. 1-Deoxy-D-xylulose 5-phosphate <=> 2-C-Methyl-D-erythritol 4-phosphate. 2-C-Methyl-D-erythritol 4-phosphate + NADP+ <=> 1-Deoxy-D-xylulose 5-phosphate + NADPH + H+ (R05688, EC 1.1.1.267). Catalysed by 1-deoxy-D-xylulose-5-phosphate reductoisomerase: dxr (XCAW_02929).
3. 2-C-Methyl-D-erythritol 4-phosphate <=> 4-(Cytidine 5'-diphospho)-2-C-methyl-D-erythritol. 2-C-Methyl-D-erythritol 4-phosphate + CTP <=> 4-(Cytidine 5'-diphospho)-2-C-methyl-D-erythritol + Diphosphate (R05633, EC 2.7.7.60). Catalysed by 2-C-methyl-D-erythritol 4-phosphate cytidylyltransferase: ispD (XCAW_02349).
4. 4-(Cytidine 5'-diphospho)-2-C-methyl-D-erythritol <=> 2-Phospho-4-(cytidine 5'-diphospho)-2-C-methyl-D-erythritol. 4-(Cytidine 5'-diphospho)-2-C-methyl-D-erythritol + ATP <=> 2-Phospho-4-(cytidine 5'-diphospho)-2-C-methyl-D-erythritol + ADP (R05634, EC 2.7.1.148). Catalysed by 4-diphosphocytidyl-2-C-methyl-D-erythritol kinase: ispE (XCAW_03634).
5. 2-Phospho-4-(cytidine 5'-diphospho)-2-C-methyl-D-erythritol <=> 2-C-Methyl-D-erythritol 2,4-cyclodiphosphate. 2-Phospho-4-(cytidine 5'-diphospho)-2-C-methyl-D-erythritol <=> 2-C-Methyl-D-erythritol 2,4-cyclodiphosphate + CMP (R05637, EC 4.6.1.12). Catalysed by 2-C-methyl-D-erythritol 2,4-cyclodiphosphate synthase: ispF (XCAW_02348).
6. 2-C-Methyl-D-erythritol 2,4-cyclodiphosphate <=> 1-Hydroxy-2-methyl-2-butenyl 4-diphosphate. 2-C-Methyl-D-erythritol 2,4-cyclodiphosphate + 2 Reduced ferredoxin <=> 1-Hydroxy-2-methyl-2-butenyl 4-diphosphate + H2O + 2 Oxidized ferredoxin (R08689, EC 1.17.7.1). Catalysed by (E)-4-hydroxy-3-methylbut-2-enyl-diphosphate synthase: gcpE (XCAW_02606). Alternatively: 1-Hydroxy-2-methyl-2-butenyl 4-diphosphate + H2O + Oxidized flavodoxin <=> 2-C-Methyl-D-erythritol 2,4-cyclodiphosphate + Reduced flavodoxin (R10859, EC 1.17.7.3). Catalysed by (E)-4-hydroxy-3-methylbut-2-enyl-diphosphate synthase: gcpE.
7. 1-Hydroxy-2-methyl-2-butenyl 4-diphosphate <=> Isopentenyl diphosphate. 1-Hydroxy-2-methyl-2-butenyl 4-diphosphate + 2 Reduced ferredoxin + 2 H+ <=> Isopentenyl diphosphate + 2 Oxidized ferredoxin + H2O (R05884, EC 1.17.7.4). Catalysed by 4-hydroxy-3-methylbut-2-en-1-yl diphosphate reductase: lytB (XCAW_03097).
8. Isopentenyl diphosphate <=> Dimethylallyl diphosphate. Reaction R01123. No gene is listed for this step.

[Pimeloyl-ACP biosynthesis, BioC-BioH pathway, malonyl-ACP => pimeloyl-ACP (module M00572, partly present)]
1. Malonyl-[acyl-carrier protein] <=> Malonyl-[acp] methyl ester. S-Adenosyl-L-methionine + Malonyl-[acyl-carrier protein] <=> S-Adenosyl-L-homocysteine + Malonyl-[acp] methyl ester (R09543, EC 2.1.1.197). Catalysed by malonyl-CoA O-methyltransferase: smtA (XCAW_00790), smtA (XCAW_02374).
2. Malonyl-[acp] methyl ester <=> 3-Ketoglutaryl-[acp] methyl ester. Malonyl-[acp] methyl ester + Malonyl-[acyl-carrier protein] <=> 3-Ketoglutaryl-[acp] methyl ester + CO2 + Acyl-carrier protein (R10115, EC 2.3.1.179, 2.3.1.41). Catalysed by 3-oxoacyl-[acyl-carrier-protein] synthase I: fabB; 3-oxoacyl-[acyl-carrier-protein] synthase II: fabB.
3. 3-Ketoglutaryl-[acp] methyl ester <=> 3-Hydroxyglutaryl-[acp] methyl ester. 3-Ketoglutaryl-[acp] methyl ester + NADPH + H+ <=> 3-Hydroxyglutaryl-[acp] methyl ester + NADP+ (R10116, EC 1.1.1.100). Catalysed by 3-oxoacyl-[acyl-carrier protein] reductase: fabG, XCAW_00471.
4. 3-Hydroxyglutaryl-[acp] methyl ester <=> Enoylglutaryl-[acp] methyl ester. 3-Hydroxyglutaryl-[acp] methyl ester <=> Enoylglutaryl-[acp] methyl ester + H2O (R10117, EC 4.2.1.59). Catalysed by 3-hydroxyacyl-[acyl-carrier-protein] dehydratase: fabA.
5. Enoylglutaryl-[acp] methyl ester <=> Glutaryl-[acp] methyl ester. Reaction R10118. No gene is listed for this step.
6. Glutaryl-[acp] methyl ester <=> 3-Ketopimeloyl-[acp] methyl ester. Glutaryl-[acp] methyl ester + Malonyl-[acyl-carrier protein] <=> 3-Ketopimeloyl-[acp] methyl ester + CO2 + Acyl-carrier protein (R10119, EC 2.3.1.179, 2.3.1.41). Catalysed by 3-oxoacyl-[acyl-carrier-protein] synthase I: fabB; 3-oxoacyl-[acyl-carrier-protein] synthase II: fabB.
7. 3-Ketopimeloyl-[acp] methyl ester <=> 3-Hydroxypimeloyl-[acp] methyl ester. 3-Ketopimeloyl-[acp] methyl ester + NADPH + H+ <=> 3-Hydroxypimeloyl-[acp] methyl ester + NADP+ (R10120, EC 1.1.1.100). Catalysed by 3-oxoacyl-[acyl-carrier protein] reductase: fabG, XCAW_00471.
8. 3-Hydroxypimeloyl-[acp] methyl ester <=> Enoylpimeloyl-[acp] methyl ester. 3-Hydroxypimeloyl-[acp] methyl ester <=> Enoylpimeloyl-[acp] methyl ester + H2O (R10121, EC 4.2.1.59). Catalysed by 3-hydroxyacyl-[acyl-carrier-protein] dehydratase: fabA.
9. Enoylpimeloyl-[acp] methyl ester <=> Pimeloyl-[acyl-carrier protein] methyl ester. Reaction R10122. No gene is listed for this step.
10. Pimeloyl-[acyl-carrier protein] methyl ester <=> Pimeloyl-[acyl-carrier protein]. Pimeloyl-[acyl-carrier protein] methyl ester + H2O <=> Pimeloyl-[acyl-carrier protein] + Methanol (R09725, EC 3.1.1.85). Catalysed by pimeloyl-[acyl-carrier protein] methyl ester esterase: bioH (XCAW_00792).

[Ubiquinone biosynthesis, prokaryotes, chorismate (+ polyprenyl-PP) => ubiquinol (module M00117, partly present)]
1. Chorismate <=> 4-Hydroxybenzoate. 4-Hydroxybenzoate + Pyruvate <=> Chorismate (R01302, EC 4.1.3.40). Catalysed by chorismate lyase / 3-hydroxybenzoate synthase: rapK (XCAW_00197).
2. 4-Hydroxybenzoate + all-trans-Polyprenyl diphosphate <=> 4-Hydroxy-3-polyprenylbenzoate. all-trans-Polyprenyl diphosphate + 4-Hydroxybenzoate <=> 4-Hydroxy-3-polyprenylbenzoate + Diphosphate (R05000, EC 2.5.1.39). Catalysed by 4-hydroxybenzoate polyprenyltransferase: ubiA (XCAW_00797).
3. 4-Hydroxy-3-polyprenylbenzoate <=> 2-Polyprenylphenol. Reaction R04985. No gene is listed for this step.
4. 2-Polyprenylphenol <=> 2-Polyprenyl-6-hydroxyphenol. Reaction R08768. No gene is listed for this step.
5. 2-Polyprenyl-6-hydroxyphenol <=> 2-Polyprenyl-6-methoxyphenol. 2-Polyprenyl-6-hydroxyphenol + S-Adenosyl-L-methionine <=> 2-Polyprenyl-6-methoxyphenol + S-Adenosyl-L-homocysteine (R08769, EC 2.1.1.222). Catalysed by 2-polyprenyl-6-hydroxyphenyl methylase / 3-demethylubiquinone-9 3-methyltransferase: ubiG (XCAW_02042).
6. 2-Polyprenyl-6-methoxyphenol <=> 2-Methoxy-6-all-trans-polyprenyl-1,4-benzoquinol. 2-Polyprenyl-6-methoxyphenol + Oxygen <=> 2-Methoxy-6-all-trans-polyprenyl-1,4-benzoquinol + H2O (R12658, EC 1.14.13.-). Catalysed by 2-octaprenyl-6-methoxyphenol hydroxylase: ubiH (XCAW_03708).
7. 2-Methoxy-6-all-trans-polyprenyl-1,4-benzoquinol <=> 5-Methoxy-2-methyl-3-(all-trans-polyprenyl)benzene-1,4-diol. S-Adenosyl-L-methionine + 2-Methoxy-6-all-trans-polyprenyl-1,4-benzoquinol <=> S-Adenosyl-L-homocysteine + 5-Methoxy-2-methyl-3-(all-trans-polyprenyl)benzene-1,4-diol (R09737, EC 2.1.1.201). Catalysed by demethylmenaquinone methyltransferase / 2-methoxy-6-polyprenyl-1,4-benzoquinol methylase: ubiE (XCAW_03938).
8. 5-Methoxy-2-methyl-3-(all-trans-polyprenyl)benzene-1,4-diol <=> 3-Demethylubiquinol. 5-Methoxy-2-methyl-3-(all-trans-polyprenyl)benzene-1,4-diol + Reduced acceptor + Oxygen <=> 3-Demethylubiquinol + Acceptor + H2O (R12067, EC 1.14.99.60). Catalysed by 3-demethoxyubiquinol 3-hydroxylase: visC (XCAW_03707); 3-demethoxyubiquinol 3-hydroxylase: cAT5 (XCAW_00898).
9. 3-Demethylubiquinol <=> Ubiquinol. S-Adenosyl-L-methionine + 3-Demethylubiquinol <=> S-Adenosyl-L-homocysteine + Ubiquinol (R12657, EC 2.1.1.64). Catalysed by 2-polyprenyl-6-hydroxyphenyl methylase / 3-demethylubiquinone-9 3-methyltransferase: ubiG.

[NAD biosynthesis, tryptophan => quinolinate => NAD (module M00912, partly present)]
1. L-Tryptophan <=> L-Formylkynurenine. L-Tryptophan + Oxygen <=> L-Formylkynurenine (R00678, EC 1.13.11.11). Catalysed by tryptophan 2,3-dioxygenase: tDO2 (XCAW_00859).
2. L-Formylkynurenine <=> L-Kynurenine. Reaction R01959. No gene is listed for this step.
3. L-Kynurenine <=> 3-Hydroxy-L-kynurenine. L-Kynurenine + Oxygen + NADPH + H+ <=> 3-Hydroxy-L-kynurenine + NADP+ + H2O (R01960, EC 1.14.13.9). Catalysed by kynurenine 3-monooxygenase: ubiH (XCAW_02724).
4. 3-Hydroxy-L-kynurenine <=> 3-Hydroxyanthranilate. 3-Hydroxy-L-kynurenine + H2O <=> 3-Hydroxyanthranilate + L-Alanine (R02668, EC 3.7.1.3). Catalysed by kynureninase: XCAW_02723.
5. 3-Hydroxyanthranilate <=> 2-Amino-3-carboxymuconate semialdehyde. 3-Hydroxyanthranilate + Oxygen <=> 2-Amino-3-carboxymuconate semialdehyde (R02665, EC 1.13.11.6). Catalysed by 3-hydroxyanthranilate 3,4-dioxygenase: haaO (XCAW_02721).
6. 2-Amino-3-carboxymuconate semialdehyde <=> Quinolinate. Quinolinate + H2O <=> 2-Amino-3-carboxymuconate semialdehyde (R04293). Non-enzymatic.
7. Quinolinate <=> Nicotinate D-ribonucleotide. Nicotinate D-ribonucleotide + Diphosphate + CO2 <=> Quinolinate + 5-Phospho-alpha-D-ribose 1-diphosphate (R03348, EC 2.4.2.19). Catalysed by nicotinate-nucleotide pyrophosphorylase (carboxylating): nadC (XCAW_01496).
8. Nicotinate D-ribonucleotide <=> Deamino-NAD+. ATP + Nicotinate D-ribonucleotide <=> Diphosphate + Deamino-NAD+ (R03005, EC 2.7.7.1, 2.7.7.18). Catalysed by nicotinate-nucleotide adenylyltransferase: nadD (XCAW_01396); bifunctional NMN adenylyltransferase/nudix hydrolase: XCAW_03908.
9. Deamino-NAD+ <=> NAD+. ATP + Deamino-NAD+ + L-Glutamine + H2O <=> AMP + Diphosphate + NAD+ + L-Glutamate (R00257, EC 6.3.5.1). Catalysed by NAD+ synthase (glutamine-hydrolysing): nadE (XCAW_03510).

[De novo pyrimidine biosynthesis, glutamine (+ PRPP) => UMP (module M00051, partly present)]
1. L-Glutamine <=> Carbamoyl phosphate. 2 ATP + L-Glutamine + HCO3- + H2O <=> 2 ADP + Orthophosphate + L-Glutamate + Carbamoyl phosphate (R00575, EC 6.3.5.5). Catalysed by carbamoyl-phosphate synthase large subunit: carB (XCAW_02537); carbamoyl-phosphate synthase small subunit: carA (XCAW_02539).
2. Carbamoyl phosphate <=> N-Carbamoyl-L-aspartate. Carbamoyl phosphate + L-Aspartate <=> Orthophosphate + N-Carbamoyl-L-aspartate (R01397, EC 2.1.3.2). Catalysed by aspartate carbamoyltransferase catalytic subunit: pyrB (XCAW_03194).
3. N-Carbamoyl-L-aspartate <=> (S)-Dihydroorotate. (S)-Dihydroorotate + H2O <=> N-Carbamoyl-L-aspartate (R01993, EC 3.5.2.3). Catalysed by dihydroorotase: pyrC (XCAW_02025).
4. (S)-Dihydroorotate <=> Orotate. (S)-Dihydroorotate + Quinone <=> Orotate + Hydroquinone (R01868, EC 1.3.5.2). Catalysed by dihydroorotate dehydrogenase: pyrD (XCAW_02600).
5. Orotate + 5-Phospho-alpha-D-ribose 1-diphosphate <=> Orotidine 5'-phosphate. Orotidine 5'-phosphate + Diphosphate <=> Orotate + 5-Phospho-alpha-D-ribose 1-diphosphate (R01870, EC 2.4.2.10). Catalysed by orotate phosphoribosyltransferase: pyrE (XCAW_00376).
6. Orotidine 5'-phosphate <=> UMP. Orotidine 5'-phosphate <=> UMP + CO2 (R00965, EC 4.1.1.23). Catalysed by orotidine-5'-phosphate decarboxylase: pyrF (XCAW_00398).

[Thiamine biosynthesis, prokaryotes, AIR (+ DXP/tyrosine) => TMP/TPP (module M00127, partly present)]
1. Sulfur-carrier protein <=> Adenylyl-[sulfur-carrier protein]. Reaction R07459. No gene is listed for this step.
2. Adenylyl-[sulfur-carrier protein] <=> Thiocarboxy-[sulfur-carrier protein]. Reaction R07461. No gene is listed for this step.
3. New starting compound: L-Tyrosine <=> Iminoglycine. Reaction R10246. No gene is listed for this step.
4. 1-Deoxy-D-xylulose 5-phosphate + Iminoglycine + Thiocarboxy-[sulfur-carrier protein] <=> 2-[(2R,5Z)-2-Carboxy-4-methylthiazol-5(2H)-ylidene]ethyl phosphate. 1-Deoxy-D-xylulose 5-phosphate + Iminoglycine + Thiocarboxy-[sulfur-carrier protein] <=> 2-[(2R,5Z)-2-Carboxy-4-methylthiazol-5(2H)-ylidene]ethyl phosphate + Sulfur-carrier protein + 2 H2O (R10247, EC 2.8.1.10). Catalysed by thiazole synthase: thiG (XCAW_01024).
5. 2-[(2R,5Z)-2-Carboxy-4-methylthiazol-5(2H)-ylidene]ethyl phosphate <=> 2-(2-Carboxy-4-methylthiazol-5-yl)ethyl phosphate. Reaction R09977. No gene is listed for this step.
6. New starting compound: Aminoimidazole ribotide <=> 4-Amino-2-methyl-5-(phosphooxymethyl)pyrimidine. Aminoimidazole ribotide + S-Adenosyl-L-methionine <=> 4-Amino-2-methyl-5-(phosphooxymethyl)pyrimidine + 5'-Deoxyadenosine + L-Methionine + Formate + CO (R03472, EC 4.1.99.17). Catalysed by phosphomethylpyrimidine synthase: thiC (XCAW_04141).
7. 4-Amino-2-methyl-5-(phosphooxymethyl)pyrimidine <=> 4-Amino-5-hydroxymethyl-2-methylpyrimidine diphosphate. ATP + 4-Amino-2-methyl-5-(phosphooxymethyl)pyrimidine <=> ADP + 4-Amino-5-hydroxymethyl-2-methylpyrimidine diphosphate (R04509, EC 2.7.4.7). Catalysed by hydroxymethylpyrimidine/phosphomethylpyrimidine kinase: thiD (XCAW_02315).
8. 4-Amino-5-hydroxymethyl-2-methylpyrimidine diphosphate + 2-(2-Carboxy-4-methylthiazol-5-yl)ethyl phosphate <=> Thiamin monophosphate. 4-Amino-5-hydroxymethyl-2-methylpyrimidine diphosphate + 2-(2-Carboxy-4-methylthiazol-5-yl)ethyl phosphate <=> Thiamin monophosphate + Diphosphate + CO2 (R10712, EC 2.5.1.3). Catalysed by thiamine-phosphate pyrophosphorylase: thiE (XCAW_04108).
9. Thiamin monophosphate <=> Thiamin diphosphate. ATP + Thiamin monophosphate <=> ADP + Thiamin diphosphate (R00617, EC 2.7.4.16). Catalysed by thiamine-monophosphate kinase: thiL (XCAW_03830).

[Pyridoxal phosphate biosynthesis, erythrose-4P => pyridoxal-P (module M00124, partly present)]
1. D-Erythrose 4-phosphate <=> 4-Phospho-D-erythronate. Reaction R01825. No gene is listed for this step.
2. 4-Phospho-D-erythronate <=> 2-Oxo-3-hydroxy-4-phosphobutanoate. Reaction R04210. No gene is listed for this step.
3. 2-Oxo-3-hydroxy-4-phosphobutanoate <=> O-Phospho-4-hydroxy-L-threonine. O-Phospho-4-hydroxy-L-threonine + 2-Oxoglutarate <=> 2-Oxo-3-hydroxy-4-phosphobutanoate + L-Glutamate (R05085, EC 2.6.1.52). Catalysed by phosphoserine aminotransferase: serC (XCAW_02675).
4. O-Phospho-4-hydroxy-L-threonine <=> 2-Amino-3-oxo-4-phosphonooxybutyrate. O-Phospho-4-hydroxy-L-threonine + NAD+ <=> 2-Amino-3-oxo-4-phosphonooxybutyrate + NADH + H+ (R05681, EC 1.1.1.262). Catalysed by 4-hydroxythreonine-4-phosphate dehydrogenase: pdxA (XCAW_03716).
5. 2-Amino-3-oxo-4-phosphonooxybutyrate <=> 3-Amino-2-oxopropyl phosphate. 2-Amino-3-oxo-4-phosphonooxybutyrate <=> 3-Amino-2-oxopropyl phosphate + CO2 (R07406, EC 1.1.1.262). Catalysed by 4-hydroxythreonine-4-phosphate dehydrogenase: pdxA.
6. 3-Amino-2-oxopropyl phosphate <=> Pyridoxine phosphate. 3-Amino-2-oxopropyl phosphate + 1-Deoxy-D-xylulose 5-phosphate <=> Pyridoxine phosphate + Orthophosphate + 2 H2O (R05838, EC 2.6.99.2). Catalysed by pyridoxine 5-phosphate synthase: pdxJ (XCAW_00014).
